chlorosalicylate degradation in an organism or community that the file does not name
Subsystem of SRR22360836_bin.7 (ParkinsonLab/Chicken_microbiome), a genome-scale metabolic model of an organism or community that the file does not name. It holds 3 reactions and 1 gene.

- H+ + NADH + Maleylacetate -> NAD + 3-Oxoadipate in the cytosol. 3-oxoadipate:NAD+ oxidoreductase (EC 1.3.1.32), encoded by k141_30566_2857_1433.
- H+ + NADPH + Maleylacetate -> NADP + 3-Oxoadipate in the cytosol. 3-oxoadipate:NADP+ oxidoreductase (EC 1.3.1.32), encoded by k141_30566_2857_1433.
- H+ + NADH + 5-Methylmaleylacetate -> NAD + 2-Methyl-3-oxoadipate in the cytosol. maleylacetate reductase (EC 1.3.1.32), encoded by k141_30566_2857_1433.